Path2Models BMID000000142205: Selenocompound metabolism
Organism: Chlamydia trachomatis L2b/795
5 reactions and 3 genes.
The model assigns no subsystems; reactions are grouped by the KEGG pathway of their KEGG reaction, so a group may be only a fragment of its pathway. Arrows are two-way because the pipeline did not curate directions.

1. Hydrogen selenide:NADP+ oxidoreductase (MNXR15372_i), EC 1.8.1.2, 1.8.1.9
   2 H(+) + 3 H2O + 3 NADP(+) + hydrogen selenide <-> 5 H(+) + selenous acid + 3 NADPH  (intracellular)
   Genes: L2B795_00100

2. Selenomethionine:tRNAMet ligase (AMP-forming) (MNXR59708_i), EC 6.1.1.10
   diphosphate(3-) + AMP + Sem-tRNA(Met) <-> L-selenomethionine + ATP + tRNA(Met)  (intracellular)
   Genes: L2B795_00034

3. L-selenocysteine selenide-lyase (L-alanine-forming) (MNXR57189_i), EC 4.4.1.16
   H(+) + L-alanine zwitterion + an oxidized electron acceptor + hydrogen selenide <-> AH2 + L-selenocysteine zwitterion  (intracellular)
   Genes: L2B795_00726

4. Se-methyl-L-selenocysteine methaneselenol-lyase (deaminating; pyruvate-forming) (MNXR61123_i), EC 4.4.1.16
   H2O + Se-methyl-L-selenocysteine zwitterion <-> NH4(+) + pyruvate + methylselenol  (intracellular)
   Genes: L2B795_00726

5. methaneselenol:NADP+ oxidoreductase (MNXR61128_i), EC 1.8.1.9
   2 H2O + 2 NADP(+) + methylselenol <-> 2 H(+) + Methylselenic acid + 2 NADPH  (intracellular)
   Genes: L2B795_00100

Genes: L2B795_00100, L2B795_00034, L2B795_00726